# Chloroalkane and chloroalkene degradation - Klebsiella pneumoniae JM45
KEGG pathway kpj00625
Organism: Klebsiella pneumoniae JM45 (Prokaryotes > Bacteria > Enterobacteria > Klebsiella)
The steps and any description are KEGG's general ones. This genome's genes are matched to them by orthology.
Class: Metabolism > Xenobiotics biodegradation and metabolism

## Reactions
* trans-3-Chloro-2-propene-1-ol => trans-3-Chloroallyl aldehyde. trans-3-Chloro-2-propene-1-ol + NAD+ <=> trans-3-Chloroallyl aldehyde + NADH + H+ (R05233, EC 1.1.1.1). Catalysed by S-(hydroxymethyl)glutathione dehydrogenase / alcohol dehydrogenase: N559_2335; acetaldehyde dehydrogenase / alcohol dehydrogenase: N559_2080; alcohol dehydrogenase, propanol-preferring: N559_2437; alcohol dehydrogenase: N559_5073.
* cis-3-Chloro-2-propene-1-ol => cis-3-Chloroallyl aldehyde. cis-3-Chloro-2-propene-1-ol + NAD+ <=> cis-3-Chloroallyl aldehyde + NADH + H+ (R05234, EC 1.1.1.1). Catalysed by S-(hydroxymethyl)glutathione dehydrogenase / alcohol dehydrogenase: N559_2335; acetaldehyde dehydrogenase / alcohol dehydrogenase: N559_2080; alcohol dehydrogenase, propanol-preferring: N559_2437; alcohol dehydrogenase: N559_5073.
